(R)-cysteate degradation in an organism or community that the file does not name
Subsystem of SRR22360819_bin.12 (ParkinsonLab/Chicken_microbiome), a genome-scale metabolic model of an organism or community that the file does not name. It holds 7 reactions and 1 gene.

1. L-Aspartate:2-oxoglutarate aminotransferase, EC 2.6.1.1
   2-Oxoglutarate + L-Aspartate <-> Oxaloacetate + L-Glutamate  (cytosol)
   Genes: k141_181989_7385_6228

2. L-Phenylalanine:2-oxoglutarate aminotransferase, EC 2.6.1.1, 2.6.1.57, 2.6.1.27
   2-Oxoglutarate + L-Phenylalanine <-> L-Glutamate + Phenylpyruvate  (cytosol)
   Genes: k141_181989_7385_6228

3. L-Tyrosine:2-oxoglutarate aminotransferase, EC 2.6.1.1
   2-Oxoglutarate + L-Tyrosine <-> L-Glutamate + p-hydroxyphenylpyruvate  (cytosol)
   Genes: k141_181989_7385_6228

4. L-Cysteine:2-oxoglutarate aminotransferase, EC 2.6.1.1
   2-Oxoglutarate + L-Cysteine <-> L-Glutamate + Mercaptopyruvate  (cytosol)
   Genes: k141_181989_7385_6228

5. L-Cysteate:2-oxoglutarate aminotransferase, EC 2.6.1.1
   2-Oxoglutarate + L-Cysteate <-> L-Glutamate + 3-Sulfopyruvate  (cytosol)
   Genes: k141_181989_7385_6228

6. 3-Sulfino-L-alanine:2-oxoglutarate aminotransferase, EC 2.6.1.1
   2-Oxoglutarate + 3-Sulfinoalanine <-> L-Glutamate + 3-Sulfinopyruvate  (cytosol)
   Genes: k141_181989_7385_6228

7. L-erythro-4-Hydroxyglutamate:2-oxoglutarate aminotransferase, EC 2.6.1.1
   2-Oxoglutarate + (2S,4R)-2-amino-4-hydroxypentanedioate <-> L-Glutamate + (2R)-2-hydroxy-4-oxopentanedioate  (cytosol)
   Genes: k141_181989_7385_6228